One subsystem of bin88.mdl (vicru93/Community-scale-metabolic-modelling-in-AD), a genome-scale metabolic model of an organism or community that the file does not name: 5 reactions and 7 genes.
The model file names no subsystems; reactions are grouped by the subsystem or pathway that their identifiers have in BiGG, VMH, KEGG or MetaCyc, so a group may be only a fragment of its pathway.

1. (S)-3-Hydroxybutanoyl-CoA:NAD+ oxidoreductase, EC 1.1.1.35, 1.1.1.211
   NAD + (S)-3-Hydroxybutyryl-CoA ⇌ NADH + H+ + Acetoacetyl-CoA  (cytosol)
   Genes: bin88.fa_assembly.RAST.CDS.3112_mRNA and bin88.fa_assembly.RAST.CDS.3112
   Rhea 30802; KEGG R01975; MetaNetX MNXR100541

2. Acetyl-CoA:acetyl-CoA C-acetyltransferase, EC 2.3.1.9
   2 Acetyl-CoA ⇌ CoA + Acetoacetyl-CoA  (cytosol)
   Genes: bin88.fa_assembly.RAST.CDS.401 or bin88.fa_assembly.RAST.CDS.401
   Rhea 21039; KEGG R00238; MetaNetX MNXR95194

3. Glutaryl-CoA:(acceptor) 2,3-oxidoreductase (decarboxylating), EC 1.3.99.7
   FAD + H+ + Glutaryl-CoA → CO2 + Crotonyl-CoA + FADH2  (cytosol)
   Genes: bin88.fa_assembly.RAST.CDS.2654_mRNA and bin88.fa_assembly.RAST.CDS.2654
   Rhea 30850, 13392; KEGG R02487; MetaNetX MNXR100293

4. Butanoyl-CoA:oxygen 2-oxidoreductase, EC 1.3.99.2, 1.3.99.3, 1.3.8.1, 1.3.99.-, 1.3.3.6
   Crotonyl-CoA + FADH2 → FAD + H+ + Butyryl-CoA  (cytosol)
   Genes: bin88.fa_assembly.RAST.CDS.1899_mRNA and bin88.fa_assembly.RAST.CDS.1899
   Rhea 24007, 24006; KEGG R01175; MetaNetX MNXR95302

5. (S)-3-Hydroxybutanoyl-CoA hydro-lyase, EC 4.2.1.55, 4.2.1.17, 4.2.1.-
   (S)-3-Hydroxybutyryl-CoA → H2O + Crotonyl-CoA  (cytosol)
   Genes: bin88.fa_assembly.RAST.CDS.3112_mRNA and bin88.fa_assembly.RAST.CDS.3112
   Rhea 26561; KEGG R03026; MetaNetX MNXR97883

Subsystem: Fatty Acid Degradation